Model Exported from COBRA Toolbox (emilpaulitz/PCM): MetaCyc:gluconeogenesis I
Organism: an organism or community that the file does not name
11 reactions and 14 genes.

1. (S)-malate:NAD+ oxidoreductase, EC 1.1.1.37
   NAD+ + Malate <=> NADH + Oxaloacetate + H+, proton  (chloroplast)
   Genes: ATCol_0_3G42020

2. D-glyceraldehyde-3-phosphate:NAD+ oxidoreductase (phosphorylating), EC 1.2.1.12, 1.2.1.59
   NAD+ + Orthophosphate + Glyceraldehyde 3-phosphate <=> NADH + H+, proton + 3-Phospho-D-glyceroyl phosphate  (chloroplast)
   Genes: ATCol_0_1G24610 or ATCol_0_1G69980

3. D-fructose-1,6-bisphosphate D-glyceraldehyde-3-phosphate-lyase (glycerone-phosphate-forming), EC 4.1.2.13
   Fructose 1,6-bisphosphate <=> 4 H+, proton + glycerone phosphate + Glyceraldehyde 3-phosphate  (chloroplast)
   Genes: ATCol_0_2G15630 or ATCol_0_2G27150 or ATCol_0_4G49800

4. D-glyceraldehyde-3-phosphate aldose-ketose-isomerase, EC 5.3.1.1
   Glyceraldehyde 3-phosphate <=> glycerone phosphate  (chloroplast)
   Genes: ATCol_0_2G27000

5. ATP:3-phospho-D-glycerate 1-phosphotransferase, EC 2.7.2.3
   Adenosine 5-triphosphate + 3-Phosphoglycerate <=> Adenosine 5-diphosphate + 3-Phospho-D-glyceroyl phosphate  (chloroplast)
   Genes: ATCol_0_1G50140 or ATCol_0_3G21090

6. 2-phospho-D-glycerate hydro-lyase (phosphoenolpyruvate-forming), EC 4.2.1.11
   2-Phosphoglycerate <=> H2O, water + Phosphoenolpyruvate  (chloroplast)
   Genes: ATCol_0_1G64940

7. D-Fructose-1,6-bisphosphate 1-phosphohydrolase, EC 3.1.3.11
   H2O, water + Fructose 1,6-bisphosphate => Orthophosphate + 2 H+, proton + D-Fructose 6-phosphate  (chloroplast)
   Genes: ATCol_0_3G48060

8. alpha-D-Glucose 6-phosphate ketol-isomerase, EC 5.3.1.9
   alpha-D-Glucose 6-phosphate <=> D-Fructose 6-phosphate  (chloroplast)
   Genes: ATCol_0_4G35980

9. ATP:pyruvate,water phosphotransferase, EC 2.7.9.2
   H2O, water + Adenosine 5-triphosphate + Pyruvate => Orthophosphate + Adenosine 5-monophosphate + Phosphoenolpyruvate + 2 H+, proton  (chloroplast)
   Note: Evidence and GPR from Uniprot or BRENDA

10. D-phosphoglycerate 2,3-phosphomutase, EC 5.4.2.11, 5.4.2.12
   2-Phosphoglycerate <=> 3-Phosphoglycerate  (chloroplast)
   Genes: ATCol_0_1G29980 or ATCol_0_1G68600

11. (S)-malate:NAD+ oxidoreductase (decarboxylating), EC 1.1.1.38, 1.1.1.39
   NAD+ + Malate => NADH + CO2, carbon dioxide + Pyruvate  (chloroplast)
   Note: Imported from aragem model, gpr from Uniprot

Genes: ATCol_0_3G42020, ATCol_0_1G64940, ATCol_0_3G48060, ATCol_0_2G27000, ATCol_0_1G24610, ATCol_0_1G69980, ATCol_0_2G15630, ATCol_0_2G27150, ATCol_0_4G49800, ATCol_0_1G50140, ATCol_0_3G21090, ATCol_0_1G29980, ATCol_0_1G68600, ATCol_0_4G35980